Alternate Carbon and Nitrogen source, D Amino acids Metabolism in an organism or community that the file does not name
Subsystem of 1391_or_mb1_mdr_rdr_dp_mb2_lib_bz_fix (JorgeAEP/JorgeEspejel_MasterThesis), a genome-scale metabolic model of an organism or community that the file does not name. It holds 4 reactions.
The model file names no subsystems; reactions are grouped by the subsystem or pathway that their identifiers have in BiGG, VMH, KEGG or MetaCyc, so a group may be only a fragment of its pathway.

1. Delta1 piperideine 2 carboxylate reductase
   1-Pyrroline-2-carboxylate + 2 H+ + Nicotinamide adenine dinucleotide phosphate - reduced => Nicotinamide adenine dinucleotide phosphate + L-Proline  (cytosol)

2. D Amino acid dehydrogenase  D met
   Flavin adenine dinucleotide oxidized + H2O + D-Methionine => Flavin adenine dinucleotide reduced + Ammonium + 2-keto-4-methylthiobutyrate  (cytosol)

3. D Amino acid dehydrogenase  orn D
   Flavin adenine dinucleotide oxidized + H2O + D-Ornithine => Flavin adenine dinucleotide reduced + Ammonium + 5-Amino-2-oxopentanoate  (cytosol)

4. Cysteine racemase
   L-Cysteine <=> D-Cysteine  (cytosol)